NCI_H23_Zielinski_2017_core (PhysiCelldFBA/dfba_sbml_models): Citric Acid Cycle
Organism: Homo sapiens
10 reactions and 18 genes.
The model file names no subsystems; reactions are grouped by the subsystem or pathway that their identifiers have in BiGG, VMH, KEGG or MetaCyc, so a group may be only a fragment of its pathway.

- ATP + Citrate + CoA => Acetyl-CoA + ADP + Oxaloacetate + Phosphate in the cytosol. ATP-Citrate lyase (EC 2.3.3.8, 4.1.3.6), encoded by ACLY or ACLY.
- H+ + NADH + Oxaloacetate => L-Malate + NAD+ in the cytosol. malate dehydrogenase (EC 1.1.1.299, 1.1.1.37), encoded by MDH1B or MDH1.
- CoA + GTP + Succinate <=> GDP + Phosphate + Succinyl-CoA in the mitochondrion. Succinate--CoA ligase (GDP-forming) (EC 6.2.1.4), encoded by SUCLG2 and SUCLG1.
- Ubiquinone-10 + Succinate => Fumarate + Ubiquinol-10 in the mitochondrion. Succinate dehydrogenase (EC 1.3.5.1), encoded by SI or MGAM.
- Fumarate + H2O <=> L-Malate in the mitochondrion. fumarase, mitochondrial (EC 4.2.1.2), encoded by FH.
- L-Malate + NAD+ <=> H+ + NADH + Oxaloacetate in the mitochondrion. malate dehydrogenase, mitochondrial (EC 1.1.1.299, 1.1.1.37), encoded by MDH2.
- Acetyl-CoA + H2O + Oxaloacetate => Citrate + CoA + H+ in the mitochondrion. citrate synthase (EC 2.3.3.1, 2.3.3.16, 2.3.3.3), encoded by CS or CS.
- Citrate <=> Isocitrate in the mitochondrion. Aconitate hydratase (EC 4.2.1.3), encoded by ACO2.
- Isocitrate + NAD+ => 2-Oxoglutarate + CO2 + NADH in the mitochondrion. Isocitrate dehydrogenase (NAD+) (EC 1.1.1.286, 1.1.1.41), encoded by (IDH3A and IDH3B and IDH3G) or (IDH3A and IDH3B and IDH3G) or (IDH3A and IDH3B and IDH3G) or (IDH3A and IDH3B and IDH3G) or (IDH3A and IDH3B and IDH3G) or (IDH3A and IDH3B and IDH3G).
- 2-Oxoglutarate + CoA + NAD+ => CO2 + NADH + Succinyl-CoA in the mitochondrion. 2-oxoglutarate dehydrogenase (EC 1.2.1.52, 1.2.4.2, 1.8.1.4), encoded by (DLD and PDHX and DLST and OGDH) or (DLD and PDHX and DLST and OGDH).